Pathway: Bacterial chemotaxis - Pseudomonas sp. NyZ201
KEGG pathway psny02030
Organism: Pseudomonas sp. NyZ201 (Prokaryotes > Bacteria > other Gammaproteobacteria > Pseudomonas)
Genes are placed on KEGG's reference pathway by orthology. The organism may not use every step.
Only part of this genome's gene assignments is listed here.
Class: Cellular Processes > Cell motility

Interactions and regulation (reference wiring, genes placed by orthology)
- The complex of fliM + fliG acts indirectly on ACPFMA_19665 [motA].
- D-Ribose activates ACPFMA_18580 [rbsB].
- Dipeptide activates ACPFMA_23825 [dppA].

Genes
- fliG (ACPFMA_19785): flagellar motor switch protein FliG [K02410]
- fliM (ACPFMA_19740): flagellar motor switch protein FliM [K02416]
- ACPFMA_19665: flagellar motor protein [K02556]
- ACPFMA_15745: chemotaxis protein CheB [K03412; EC 3.1.1.61, 3.5.1.44]
- ACPFMA_19670: protein-glutamate methylesterase/protein-glutamine glutaminase [K03412; EC 3.1.1.61, 3.5.1.44]
- ACPFMA_18580: sugar ABC transporter substrate-binding protein [K10439]
- ACPFMA_23825: ABC transporter substrate-binding protein [K12368]
